Phenylalanine metabolism in Aeromonas schubertii
Subsystem of 652.6 (emmamglass/ProbioticsAndWomensHealth), a genome-scale metabolic model of Aeromonas schubertii. It holds 20 reactions and 29 genes.
The model file names no subsystems; reactions are grouped by the subsystem or pathway that their identifiers have in BiGG, VMH, KEGG or MetaCyc, so a group may be only a fragment of its pathway.
The model names genes by KEGG entries, such as asr:WL1483_3693. These are probably homologs, not this organism's own genes.

reaction | equation | compartment | EC | gene rule | PMID
rxn38254_c: Phenylalanine Transaminase | L-Glutamate + Phenylpyruvate <=> 2-Oxoglutarate + L-Phenylalanine | cytosol | 2.6.1.1, 2.6.1.5, 2.6.1.57 | asr:WL1483_3693 or asr:WL1483_3290 or asr:WL1483_1602 | -
rxn01315_c: L-Phenylalanine,Tetrahydrobiopterin:Oxygen Oxidoreductase (4-Hydroxylating) | Tetrahydrobiopterin + O2 + L-Phenylalanine => H2O + L-Tyrosine + Dihydrobiopterin | cytosol | 1.14.16.1 | asr:WL1483_3766 | -
rxn32630_c: L-Phenylalanine:Oxygen Oxidoreductase (Decarboxylating) | O2 + L-Phenylalanine => H2O + CO2 + 2-Phenylacetamide | cytosol | 1.11.1.21, 1.11.1.7, 1.13.12.9 | asr:WL1483_4213 | -
rxn32389_c: 2-phenylacetamide amidohydrolase | 2-Phenylacetamide + H2O + H+ <=> NH3 + PACT | cytosol | 3.5.1.4 | lagg:B0E33_10030 or asr:WL1483_4130 | -
rxn30045_c: Phenylacetate-Coa Ligase | PACT + ATP + CoA => Phenylacetyl-CoA + PPi + AMP + 2 H+ | cytosol | 6.2.1.30 | dalk:DSCA_28400 or cvc:BKX93_15790 or dba:Dbac_1405 or gpa:GPA_12220 | -
rxn16679_c: Phenylacetyl-Coa:Oxygen Oxidoreductase (1,2-Epoxidizing) | NADPH + O2 + H+ + Phenylacetyl-CoA => 2-(1,2-Epoxy-1,2-dihydrophenyl)acetyl-CoA + H2O + NADP | cytosol | 1.14.13.149 | samy:DB32_005349 or sli:Slin_5188 | -
rxn04999_c: phenylacetyl-CoA:quinone oxidoreductase | H2O + 2 Chinone + Phenylacetyl-CoA <=> Phenylglyoxylyl-CoA + 2 Quinol | cytosol | 1.17.5.1 | tmz:Tmz1t_0200 | -
rxn05047_c: phenylglyoxylyl-CoA hydrolase | H2O + Phenylglyoxylyl-CoA => Benzoylformate + CoA + H+ | cytosol | 3.1.2.25 | tmz:Tmz1t_0200 | -
rxn37816_c: 2,3-Dehydroadipyl-Coa Hydratase | (3S)-3-Hydroxyadipyl-CoA <=> 5-Carboxy-2-pentenoyl-CoA + H2O | cytosol | 4.2.1.17 | anx:ACH33_09500 or asr:WL1483_3914 or dex:HWD60_13890 or asr:WL1483_2440 | -
rxn38535_c: 3-oxo-5,6-dehydrosuberyl-CoA thiolase | (5Z)-7-carboxy-3-oxohept-5-enoyl-CoA + CoA <=> Acetyl-CoA + 5-Carboxy-2-pentenoyl-CoA | cytosol | 2.3.1.16 | aalg:AREALGSMS7_02917 or dsu:Dsui_0502 | -
rxn00598_c: Succinyl-CoA:acetyl-CoA C-acyltransferase | Acetyl-CoA + Succinyl-CoA <=> 3-Oxoadipyl-CoA + CoA | cytosol | 2.3.1.-, 2.3.1.16, 2.3.1.174 | asr:WL1483_2542 or asr:WL1483_1218 | -
rxn37809_c: 3-Hydroxyadipyl-Coa Dehydrogenase | NAD + (3S)-3-Hydroxyadipyl-CoA <=> NADH + H+ + 3-Oxoadipyl-CoA | cytosol | 1.1.1.157, 1.1.1.35 | asr:WL1483_3914 or asr:WL1483_2440 | -
rxn32711_c: Acetaldehyde Dehydrogenase (Acetylating) | NAD + CoA + Acetaldehyde <=> NADH + Acetyl-CoA + H+ | cytosol | 1.2.1.10 | asr:WL1483_3637 | -
rxn01037_c: N-Benzoylglycine amidohydrolase | Hippurate + H2O <=> Glycine + Benzoate | cytosol | 3.5.1.32 | ppul:RO07_24840 or rhf:EUB48_13710 | -
rxn16678_c: 2-(1,2-Epoxy-1,2-Dihydrophenyl)Acetyl-Coa Isomerase | 2-Oxepin-2(3H)-ylideneacetyl-CoA => 2-(1,2-Epoxy-1,2-dihydrophenyl)acetyl-CoA | cytosol | 5.3.3.18 | aalg:AREALGSMS7_02917 or dsu:Dsui_0502 | -
rxn01610_c: Phenylpropanoate:NAD+ delta2-oxidoreductase | (E)-Cinnamate + NADH + H+ <=> Phenylpropanoate + NAD | cytosol | 1.3.1.31 | mta:Moth_2056 | -
rxn04597_c: 3-phenylpropanoate,NADH:oxygen oxidoreductase (2,3-hydroxylating) | NADH + O2 + H+ + Phenylpropanoate => cis-3-(3-carboxyethyl)-3,5-cyclohexadiene-1,2-diol + NAD | cytosol | 1.14.12.19 | mce:MCAN_18841 | -
rxn04598_c: trans-Cinnamate,NADH:oxygen oxidoreductase (2,3-hydroxylating) | NADH + O2 + H+ + (E)-Cinnamate => cis-3-(3-Carboxyethenyl)-3,5-cyclohexadiene-1,2-diol + NAD | cytosol | 1.14.12.19 | mce:MCAN_18841 | -
rxn38314_c: Phenylpyruvate Dioxygenase | O2 + Phenylpyruvate => 2-Hydroxyphenylacetate + CO2 | cytosol | 1.13.11.27 | asr:WL1483_447 | -
rxn33688_c: Caffeoyl-CoA O-methyltransferase | Caffeoyl-CoA + S-Adenosyl-L-methionine <=> Feruloyl-CoA + S-Adenosyl-homocysteine + H+ | cytosol | 2.1.1.104 | opr:Ocepr_0065 | -

Genes: asr:WL1483_2542, asr:WL1483_1218, dalk:DSCA_28400, cvc:BKX93_15790, dba:Dbac_1405, gpa:GPA_12220, asr:WL1483_3693, asr:WL1483_3290, asr:WL1483_1602, anx:ACH33_09500, asr:WL1483_3914, dex:HWD60_13890, asr:WL1483_2440, samy:DB32_005349, sli:Slin_5188, ppul:RO07_24840, rhf:EUB48_13710, tmz:Tmz1t_0200, asr:WL1483_3637, aalg:AREALGSMS7_02917, dsu:Dsui_0502, asr:WL1483_3766, lagg:B0E33_10030, asr:WL1483_4130, mta:Moth_2056, mce:MCAN_18841, asr:WL1483_447, opr:Ocepr_0065, asr:WL1483_4213